# Cardiolipin Biosynthesis CL(14:0/22:5(4Z,7Z,10Z,13Z,16Z)/16:0/16:1(9Z)) (SMP0221064)

Organism: Homo sapiens
Category: Metabolite Pathway / Metabolic

## Reactions among these elements
1. Dihydroxyacetone phosphate + NADH => Glycerol 3-phosphate + NAD; catalysed by Glycerol-3-phosphate dehydrogenase [NAD(+)], cytoplasmic (GPD1)
2. CDP-DG(14:0/18:1(9Z)) + Glycerol 3-phosphate => PGP(14:0/18:1(9Z)) + Cytidine monophosphate; catalysed by CDP-diacylglycerol--glycerol-3-phosphate 3-phosphatidyltransferase, mitochondrial
3. Tetradecanoyl-CoA  + Glycerol 3-phosphate => Coenzyme A + LysoPA(14:0/0:0); catalysed by Glycerol-3-phosphate acyltransferase (GPAM), glycerol-3-phosphate acyltransferase
4. LysoPA(14:0/0:0) + Oleoyl-CoA => Coenzyme A + PA(14:0/18:1(9Z)); catalysed by 1-Acyl-sn-glycerol-3-phosphate acyltransferase epsilon

## Proteins
Glycerol-3-phosphate dehydrogenase [NAD(+)], cytoplasmic (GPD1, P21695); 1-Acyl-sn-glycerol-3-phosphate acyltransferase epsilon (AGPAT5, Q9NUQ2); Phosphatidate cytidylyltransferase 2 (CDS2, O95674); CDP-diacylglycerol--glycerol-3-phosphate 3-phosphatidyltransferase, mitochondrial (PGS1, Q32NB8); Phosphatidylglycerophosphatase and protein-tyrosine phosphatase 1 (PTPMT1, Q8WUK0); Cardiolipin synthase (CRLS1, Q9UJA2); Glycerol-3-phosphate acyltransferase

## Genes in the diagram
GPAM

## Metabolites
CDP-DG(14:0/18:1(9Z)); Coenzyme A; Cytidine monophosphate; Cytidine triphosphate; Dihydroxyacetone phosphate; Glycerol 3-phosphate; Hydrogen Ion; LysoPA(14:0/0:0); NAD; NADH; Oleoyl-CoA; PA(14:0/18:1(9Z)); PG(16:0/16:0); PGP(14:0/18:1(9Z)); Phosphate; Pyrophosphate; Tetradecanoyl-CoA ; Water

## Description
Cardiolipin (CL) is an important component of the inner mitochondrial membrane where it constitutes about 20% of the total lipid composition. It is essential for the optimal function of numerous enzymes that are involved in mitochondrial energy metabolism (Wikipedia). Cardiolipin biosynthesis occurs mainly in the mitochondria, but there also exists an alternative synthesis route for CDP-diacylglycerol that takes place in the endoplasmic reticulum. This second route may supplement this pathway. All membrane-localized enzymes are coloured dark green in the image. First, dihydroxyacetone phosphate (or glycerone phosphate) from glycolysis is used by the cytosolic enzyme glycerol-3-phosphate dehydrogenase [NAD(+)] to synthesize sn-glycerol 3-phosphate. Second, the mitochondrial outer membrane enzyme glycerol-3-phosphate acyltransferase esterifies an acyl-group to the sn-1 position of sn-glycerol 3-phosphate to form 1-acyl-sn-glycerol 3-phosphate (lysophosphatidic acid or LPA). Third, the enzyme 1-acyl-sn-glycerol-3-phosphate acyltransferase converts LPA into phosphatidic acid (PA or 1,2-diacyl-sn-glycerol 3-phosphate) by esterifying an acyl-group to the sn-2 position of the glycerol backbone. PA is then transferred to the inner mitochondrial membrane to continue cardiolipin synthesis. Fourth, magnesium-dependent phosphatidate cytidylyltransferase catalyzes the conversion of PA into CDP-diacylglycerol. Fifth, CDP-diacylglycerol--glycerol-3-phosphate 3-phosphatidyltransferase synthesizes phosphatidylglycerophosphate (PGP). Sixth, phosphatidylglycerophosphatase and protein-tyrosine phosphatase dephosphorylates PGP to form phosphatidylglycerol (PG). Last, cardiolipin synthase catalyzes the synthesis of cardiolipin by transferring a phosphatidyl group from a second CDP-diacylglycerol to PG. It requires a divalent metal cation cofactor.

## References
PMID 16678169, PMID 21173190, PMID 22409430, PMID 18238778, PMID 16460752, PMID 24549054, PMID 7772607, PMID 14702039, PMID 17974005